One subsystem of AGORA2 Pseudomonas aeruginosa 213BR, a genome-scale metabolic model of Pseudomonas aeruginosa 213BR, version 2.01: 32 reactions and 36 genes.
Reactions are grouped by the subsystem they have in other AGORA2 strains.

1. ATP synthase (four protons for one ATP), periplasmatic
   ADP [cytoplasm] + 4 H+ [periplasm] + phosphate [cytoplasm] => ATP [cytoplasm] + H2O [cytoplasm] + 3 H+ [cytoplasm]

2. cytochrome-c oxidase (2 protons), EC 1.9.3.1
   2 Ferrocytochrome C + 2 H+ + 0.5 O2 => 2 Ferricytochrome c + H2O  (cytoplasm)
   Genes: IAK_RS0100580 or IAK_RS0108325 or IAK_RS0108305 or IAK_RS0100585 or IAK_RS0108310 or IAK_RS0108330 or IAK_RS0108335 or IAK_RS0108315 or IAK_RS0123305 or IAK_RS0109905 or IAK_RS0108340 or IAK_RS0108320 or IAK_RS0100595 or WP_031627669.1

3. cytochrome-c oxidase (H+/e- = 2), periplasmatic
   2 Ferrocytochrome C [cytoplasm] + 6 H+ [cytoplasm] + 0.5 O2 [cytoplasm] => 2 Ferricytochrome c [cytoplasm] + H2O [cytoplasm] + 4 H+ [periplasm]

4. cytochrome oxidase bd (ubiquinol-8: 2 protons), periplasmatic
   2 H+ [cytoplasm] + 0.5 O2 [cytoplasm] + Ubiquinol-8 [cytoplasm] => H2O [cytoplasm] + 2 H+ [periplasm] + Ubiquinone-8 [cytoplasm]

5. formate dehydrogenase (quinone-8: 2 protons), periplasmatic
   Formate [cytoplasm] + 3 H+ [cytoplasm] + Ubiquinone-8 [cytoplasm] => CO2 [cytoplasm] + 2 H+ [periplasm] + Ubiquinol-8 [cytoplasm]

6. FMNH2-dependent monooxygenase, EC 1.14.14.5
   Reduced FMN + Isethionic acid + O2 => FMN + glycolaldehyde + H2O + H+ + Sulfite  (cytoplasm)
   Genes: WP_003097607.1 or WP_003160432.1 or IAK_RS0119915 or WP_003091910.1 or IAK_RS0115035 or IAK_RS0112685 or IAK_RS0115025

7. FMNH2-dependent monooxygenase (methanesulfonate), EC 1.14.14.34, 1.14.14.5, 1.14.14.
   Reduced FMN + methanesulfonate + O2 => formaldehyde + FMN + H2O + H+ + Sulfite  (cytoplasm)
   Genes: WP_003160432.1 or WP_003097607.1 or IAK_RS0119915 or WP_003091910.1 or IAK_RS0115025 or IAK_RS0115035 or IAK_RS0112685

8. FMNH2-dependent monooxygenase (ethanesulfonate)
   ethanesulfonate + Reduced FMN + O2 => Acetaldehyde + FMN + H2O + H+ + Sulfite  (cytoplasm)
   Genes: IAK_RS0112685 or IAK_RS0115035 or IAK_RS0115025 or WP_003091910.1 or IAK_RS0119915 or WP_003160432.1 or WP_003097607.1

9. FMNH2-dependent monooxygenase (butanesulfonate), EC 1.14.14.5
   butanesulfonate + Reduced FMN + O2 => Butanal + FMN + H2O + H+ + Sulfite  (cytoplasm)
   Genes: IAK_RS0119915 or WP_003097607.1 or WP_003160432.1 or IAK_RS0112685 or IAK_RS0115035 or IAK_RS0115025 or WP_003091910.1

10. FMN-dependent monooxygenase (hexanesulfonate)
   Reduced FMN + hexanesulfonate + O2 => FMN + H2O + H+ + hexanal + Sulfite  (cytoplasm)
   Genes: IAK_RS0119915 or WP_003160432.1 or WP_003097607.1 or IAK_RS0115035 or IAK_RS0115025 or IAK_RS0112685 or WP_003091910.1

11. FMNH2-dependent monooxygenase (sulfoacetate)
   Reduced FMN + O2 + sulfoacetate => FMN + glyoxylate + H2O + H+ + Sulfite  (cytoplasm)
   Genes: WP_003091910.1 or IAK_RS0115025 or IAK_RS0115035 or IAK_RS0112685 or WP_003097607.1 or WP_003160432.1 or IAK_RS0119915

12. Fe2 NAD oxidoreductase
   2 Fe2+ + H+ + NAD+ <=> 2 Fe3+ + NADH  (cytoplasm)
   Genes: IAK_RS0105240

13. flavin reductase (NAD), EC 1.5.1.36, 1.5.1.41
   H+ + NADH + Riboflavin => NAD+ + Reduced riboflavin  (cytoplasm)
   Genes: IAK_RS0109560

14. ferredoxin oxidoreductase, EC 1.18.1.2
   Reduced ferredoxin + NADP+ <=> Oxidized ferredoxin + H+ + NADPH  (cytoplasm)
   Genes: WP_015648042.1 or IAK_RS0126395 or WP_003091832.1 or IAK_RS0119670

15. hydrogenase (ubiquinone-8: 2 protons), periplasmatic
   Hydrogen [cytoplasm] + 2 H+ [cytoplasm] + Ubiquinone-8 [cytoplasm] => 2 H+ [periplasm] + Ubiquinol-8 [cytoplasm]

16. NADH dehydrogenase (ubiquinone-8 ), EC 1.6.5.3
   H+ + NADH + Ubiquinone-8 => NAD+ + Ubiquinol-8  (cytoplasm)
   Genes: IAK_RS0115505 or WP_019726352.1 or IAK_RS0114725 or IAK_RS0125395 or WP_003112837.1

17. NADH dehydrogenase (ubiquinone-8 & 3.5 protons), periplasmatic
   4.5 H+ [cytoplasm] + NADH [cytoplasm] + Ubiquinone-8 [cytoplasm] => 3.5 H+ [periplasm] + NAD+ [cytoplasm] + Ubiquinol-8 [cytoplasm]

18. Nitrate reductase (Ubiquinol-8), periplasmatic
   2 H+ [cytoplasm] + Nitrate [cytoplasm] + Ubiquinol-8 [cytoplasm] => H2O [cytoplasm] + 2 H+ [periplasm] + Nitrite [cytoplasm] + Ubiquinone-8 [cytoplasm]

19. nitrite Reductase (NADH), EC 1.7.1.15
   5 H+ + 3 NADH + Nitrite => 2 H2O + 3 NAD+ + Ammonium  (cytoplasm)
   Genes: 1051004.3.1893_52.peg or 1051004.3.1894_49.peg

20. Nitrite reductase (NADP), EC 1.7.1.4
   5 H+ + 3 NADPH + Nitrite => 2 H2O + 3 NADP+ + Ammonium  (cytoplasm)
   Genes: 1051004.3.1893_52.peg or 1051004.3.1894_49.peg

21. Respiratory nitrate reductase, periplasmic (Ubiquinol), periplasmatic
   Nitrate [periplasm] + Ubiquinol-8 [cytoplasm] => H2O [periplasm] + Nitrite [periplasm] + Ubiquinone-8 [cytoplasm]

22. sn-glycerol 3-phosphate:quinone oxidoreductase
   Glycerol 3-phosphate + Chinone <=> Dihydroxyacetone phosphate + Hydroquinone  (cytoplasm)
   Genes: IAK_RS0128395 or WP_003098460.1

23. Cytochrome oxidase, proton pump (Menaquinol), periplasmatic
   4 H+ [cytoplasm] + Menaquinol 8 [cytoplasm] + 0.5 O2 [cytoplasm] => H2O [cytoplasm] + 4 H+ [periplasm] + Menaquinone 8 [cytoplasm]

24. NADH dehydrogenase (menaquinone-8 & 0 protons), EC 1.6.5.3
   H+ + Menaquinone 8 + NADH => Menaquinol 8 + NAD+  (cytoplasm)
   Genes: WP_003112837.1 or IAK_RS0125395 or WP_019726352.1 or IAK_RS0114725 or IAK_RS0115505

25. cytochrome oxidase bd (menaquinol-8: 2 protons), periplasmatic
   2 H+ [cytoplasm] + Menaquinol 8 [cytoplasm] + 0.5 O2 [cytoplasm] => H2O [cytoplasm] + 2 H+ [periplasm] + Menaquinone 8 [cytoplasm]

26. NADH dehydrogenase (menaquinone-8 & 2 protons), periplasmatic
   3 H+ [cytoplasm] + Menaquinone 8 [cytoplasm] + NADH [cytoplasm] => 2 H+ [periplasm] + Menaquinol 8 [cytoplasm] + NAD+ [cytoplasm]

27. Nitrate reductase (Menaquinol-8), periplasmatic
   2 H+ [cytoplasm] + Menaquinol 8 [cytoplasm] + Nitrate [cytoplasm] => H2O [cytoplasm] + 2 H+ [periplasm] + Menaquinone 8 [cytoplasm] + Nitrite [cytoplasm]

28. Respiratory nitrate reductase, periplasmic (Menaquinol), periplasmatic
   Menaquinol 8 [cytoplasm] + Nitrate [periplasm] => H2O [periplasm] + Menaquinone 8 [cytoplasm] + Nitrite [periplasm]

29. Trimethylamine N-oxide reductase (menaquinol 8), EC 1.6.6.9
   H+ + Menaquinol 8 + Trimethylamine N-oxide => H2O + Menaquinone 8 + trimethylamine  (cytoplasm)

30. NADH dehydrogenase (demethylmenaquinone-8 & 2.8 protons), periplasmatic
   2-Demethylmenaquinone 8 [cytoplasm] + 3.8 H+ [cytoplasm] + NADH [cytoplasm] => 2-Demethylmenaquinol 8 [cytoplasm] + 2.8 H+ [periplasm] + NAD+ [cytoplasm]

31. Trimethylamine N-oxide reductase (demethylmenaquinol 8), EC 1.6.6.9
   2-Demethylmenaquinol 8 + H+ + Trimethylamine N-oxide => 2-Demethylmenaquinone 8 + H2O + trimethylamine  (cytoplasm)

32. NADH dehydrogenase (demethylmenaquinone-8 & 0 protons), EC 1.6.5.3
   2-Demethylmenaquinone 8 + H+ + NADH => 2-Demethylmenaquinol 8 + NAD+  (cytoplasm)
   Genes: IAK_RS0125395 or WP_019726352.1 or IAK_RS0114725 or IAK_RS0115505 or WP_003112837.1

Subsystem: Respiration